Nucleotide Salvage Pathway in an organism or community that the file does not name
Subsystem of MegaModel for ASV00082;seqs=402005;samples=650 from 1 members (ModelSEED/MicrobiomeNotebooks), a genome-scale metabolic model of an organism or community that the file does not name. It holds 55 reactions and 30 genes.
The model file names no subsystems; reactions are grouped by the subsystem or pathway that their identifiers have in BiGG, VMH, KEGG or MetaCyc, so a group may be only a fragment of its pathway.

1. Adenylate Kinase, EC 2.7.4.3
   AMP + ATP <-> 2 ADP  (cytosol)
   Genes: BN3261_RS01875

2. ADPribose Diphosphatase, EC 3.6.1.13
   ADPribose + Water -> alpha-D-Ribose 5-phosphate + AMP + 2 proton  (cytosol)
   Genes: BN3261_RS15270

3. Cytidylate Kinase (CMP), EC 2.7.4.14, 2.7.4.25
   ATP + CMP <-> CDP + ADP  (cytosol)
   Genes: BN3261_RS04785 or BN3261_RS16585 or BN3261_RS03825 or BN3261_RS16010 or BN3261_RS07125 or BN3261_RS08770 or BN3261_RS05560

4. Cytidylate Kinase (dCMP), EC 2.7.4.13, 2.7.4.14, 2.7.4.25
   dCMP + ATP <-> dCDP + ADP  (cytosol)
   Genes: BN3261_RS04785 or BN3261_RS03825 or BN3261_RS16010 or BN3261_RS16585 or BN3261_RS08770 or BN3261_RS07125 or BN3261_RS05560

5. Deoxyguanylate Kinase (dGMP:ATP), EC 2.7.4.12, 2.7.4.13, 2.7.4.8
   dGMP + ATP <-> dGDP + ADP  (cytosol)
   Genes: BN3261_RS07300 or BN3261_RS13300

6. Nucleoside-Diphosphate Kinase (ATP:GDP), EC 2.7.4.6
   ATP + GDP <-> ADP + GTP  (cytosol)

7. Nucleoside-Diphosphate Kinase (ATP:UDP), EC 2.7.4.6
   ATP + UDP <-> ADP + UTP  (cytosol)

8. ribonucleoside-triphosphate reductase (UTP), EC 1.17.4.2
   Reduced thioredoxin + UTP -> dUTP + Water + Oxidized thioredoxin  (cytosol)
   Genes: BN3261_RS15695 or BN3261_RS15815

9. DUTP Diphosphatase, EC 3.6.1.-, 3.6.1.23, 3.6.1.9
   dUTP + Water -> dUMP + proton + Diphosphate  (cytosol)
   Genes: BN3261_RS00575

10. 5-Nucleotidase (dUMP), EC 3.1.3.5, 3.1.3.89
   dUMP + Water -> Deoxyuridine + hydrogenphosphate  (cytosol)
   Genes: BN3261_RS10875

11. Deoxyuridine Phosphorylase, EC 2.4.2.1, 2.4.2.2, 2.4.2.3, 2.4.2.4
   Deoxyuridine + hydrogenphosphate <-> 2-Deoxy-D-ribose 1-phosphate + uracil  (cytosol)
   Genes: BN3261_RS13995

12. Purine-Nucleoside Phosphorylase (Deoxyadenosine), EC 2.4.2.1
   2-deoxyadenosine + hydrogenphosphate <-> 2-Deoxy-D-ribose 1-phosphate + Adenine  (cytosol)
   Genes: BN3261_RS13995

13. Purine-Nucleoside Phosphorylase (Deoxyguanosine), EC 2.4.2.1, 2.4.2.4
   Deoxyguanosine + hydrogenphosphate <-> 2-Deoxy-D-ribose 1-phosphate + Guanine  (cytosol)
   Genes: BN3261_RS13995

14. Purine-Nucleoside Phosphorylase (Deoxyinosine), EC 2.4.2.1, 2.4.2.4
   Deoxyinosine + hydrogenphosphate <-> 2-Deoxy-D-ribose 1-phosphate + Hypoxanthine  (cytosol)
   Genes: BN3261_RS13995

15. hypoxanthine dehydrogenase, EC 1.17.1.4
   Water + Hypoxanthine + Nicotinamide adenine dinucleotide -> Xanthine + proton + Nicotinamide adenine dinucleotide - reduced  (cytosol)
   Genes: BN3261_RS13795

16. Purine-Nucleoside Phosphorylase (Xanthosine), EC 2.4.2.-, 2.4.2.1
   hydrogenphosphate + xanthosine <-> alpha-D-Ribose 1-phosphate + Xanthine  (cytosol)
   Genes: BN3261_RS13995

17. Purine-Nucleoside Phosphorylase (Adenosine), EC 2.4.2.1
   Adenosine + hydrogenphosphate <-> Adenine + alpha-D-Ribose 1-phosphate  (cytosol)
   Genes: BN3261_RS13995

18. adenine deaminase, EC 3.5.4.2
   Adenine + Water + proton -> Hypoxanthine + Ammonium  (cytosol)
   Genes: BN3261_RS03750

19. Hypoxanthine Phosphoribosyltransferase (Hypoxanthine), EC 2.4.2.8
   Hypoxanthine + 5-Phospho-alpha-D-ribose 1-diphosphate -> IMP + Diphosphate  (cytosol)
   Genes: BN3261_RS02745

20. 5-Nucleotidase (IMP), EC 3.1.3.5, 3.1.3.99
   Water + IMP -> Inosine + hydrogenphosphate  (cytosol)
   Genes: BN3261_RS10875

21. Inosine hydrolase, EC 3.2.2.8
   Water + Inosine -> Hypoxanthine + D-ribose  (cytosol)
   Genes: BN3261_RS14260

22. Purine-Nucleoside Phosphorylase (Inosine), EC 2.4.2.1, 2.4.2.15
   Inosine + hydrogenphosphate <-> Hypoxanthine + alpha-D-Ribose 1-phosphate  (cytosol)
   Genes: BN3261_RS13995

23. Purine-Nucleoside Phosphorylase (Guanosine), EC 2.4.2.1, 2.4.2.15
   Guanosine + hydrogenphosphate <-> Guanine + alpha-D-Ribose 1-phosphate  (cytosol)
   Genes: BN3261_RS13995

24. Guanine Phosphoribosyltransferase, EC 2.4.2.22, 2.4.2.7, 2.4.2.8
   Guanine + 5-Phospho-alpha-D-ribose 1-diphosphate -> GMP + Diphosphate  (cytosol)
   Genes: BN3261_RS02745

25. Guanylate Kinase (GMP:ATP), EC 2.7.4.8
   ATP + GMP <-> ADP + GDP  (cytosol)
   Genes: BN3261_RS13300 or BN3261_RS07300

26. 5-Nucleotidase (GMP), EC 3.1.3.5
   GMP + Water -> Guanosine + hydrogenphosphate  (cytosol)
   Genes: BN3261_RS10875

27. Pyrimidine-Nucleoside Phosphorylase (Uracil), EC 2.4.2.2, 2.4.2.3
   hydrogenphosphate + Uridine <-> alpha-D-Ribose 1-phosphate + uracil  (cytosol)
   Genes: BN3261_RS02945

28. uracil phosphoribosyltransferase, EC 2.4.2.9
   5-Phospho-alpha-D-ribose 1-diphosphate + uracil -> Diphosphate + UMP  (cytosol)
   Genes: unknown gene and BN3261_RS14830

29. 5-Nucleotidase (UMP), EC 3.1.3.5
   Water + UMP -> hydrogenphosphate + Uridine  (cytosol)
   Genes: BN3261_RS10875

30. Uridine Kinase (ATP:Uridine), EC 2.7.1.213, 2.7.1.48
   ATP + Uridine -> ADP + proton + UMP  (cytosol)
   Genes: BN3261_RS15475 or BN3261_RS00770

31. UMP Kinase, EC 2.7.4.14, 2.7.4.22, 2.7.4.4
   ATP + UMP <-> ADP + UDP  (cytosol)

32. uridine kinase (GTP:Uridine), EC 2.7.1.48
   GTP + Uridine -> GDP + proton + UMP  (cytosol)
   Genes: BN3261_RS15475 or BN3261_RS00770

33. Adenine Phosphoribosyltransferase, EC 2.4.2.7, 2.4.2.8
   5-Phospho-alpha-D-ribose 1-diphosphate + Adenine -> AMP + Diphosphate  (cytosol)
   Genes: BN3261_RS04500

34. Thymidylate Synthase, EC 2.1.1.45
   dUMP + 5,10-Methylenetetrahydrofolate -> 7,8-Dihydrofolate + dTMP  (cytosol)
   Genes: BN3261_RS03020

35. DTMP Kinase, EC 2.7.4.12, 2.7.4.13, 2.7.4.9
   dTMP + ATP -> dTDP + ADP  (cytosol)

36. Nucleoside-Diphosphate Kinase (ATP:dTDP), EC 2.7.4.6
   ATP + dTDP <-> ADP + dTTP  (cytosol)

37. 5-Nucleotidase (dTMP), EC 3.1.3.35, 3.1.3.5, 3.1.3.89
   dTMP + Water -> Thymidine + hydrogenphosphate  (cytosol)
   Genes: BN3261_RS10875

38. Nicotinate-Nucleotide Adenylyltransferase, EC 2.7.7.1, 2.7.7.18
   ATP + proton + Nicotinate D-ribonucleotide -> Deamino-NAD+ + Diphosphate  (cytosol)
   Genes: BN3261_RS07180

39. 5-Nucleotidase (XMP), EC 3.1.3.5
   Water + Xanthosine 5-phosphate -> xanthosine + hydrogenphosphate  (cytosol)
   Genes: BN3261_RS10875

40. Xanthosine hydrolase, EC 3.2.2.8
   Water + xanthosine -> D-ribose + Xanthine  (cytosol)
   Genes: BN3261_RS14260

41. 5-Nucleotidase (dCMP), EC 3.1.3.5, 3.1.3.89
   dCMP + Water -> Deoxycytidine + hydrogenphosphate  (cytosol)
   Genes: BN3261_RS10875

42. Deoxycytidine Deaminase, EC 3.5.4.5
   Deoxycytidine + Water + proton -> Deoxyuridine + Ammonium  (cytosol)
   Genes: BN3261_RS02950

43. 5-Nucleotidase (CMP), EC 3.1.3.5, 3.1.3.91
   CMP + Water -> Cytidine + hydrogenphosphate  (cytosol)
   Genes: BN3261_RS10875

44. Cytidine Deaminase, EC 3.5.4.5
   Cytidine + Water + proton -> Uridine + Ammonium  (cytosol)
   Genes: BN3261_RS02950

45. ATPcytidine 5-Phosphotransferase, EC 2.7.1.213, 2.7.1.48
   ATP + Cytidine -> ADP + CMP + proton  (cytosol)
   Genes: BN3261_RS15475 or BN3261_RS00770

46. cytidine kinase (GTP), EC 2.7.1.213, 2.7.1.48
   Cytidine + GTP -> CMP + GDP + proton  (cytosol)
   Genes: BN3261_RS15475 or BN3261_RS00770

47. 5-Nucleotidase (dAMP), EC 3.1.3.5, 3.1.3.89
   dAMP(2-) + Water -> 2-deoxyadenosine + hydrogenphosphate  (cytosol)
   Genes: BN3261_RS10875

48. Deoxyadenosine Deaminase, EC 3.5.4.4
   2-deoxyadenosine + Water + proton -> Deoxyinosine + Ammonium  (cytosol)
   Genes: BN3261_RS06085

49. 5-Nucleotidase (AMP), EC 3.1.3.5
   AMP + Water -> Adenosine + hydrogenphosphate  (cytosol)
   Genes: BN3261_RS10875

50. Adenosine Deaminase, EC 3.5.4.4
   Adenosine + Water + proton -> Inosine + Ammonium  (cytosol)
   Genes: BN3261_RS06085

51. 5-Nucleotidase (dGMP), EC 3.1.3.5, 3.1.3.89
   dGMP + Water -> Deoxyguanosine + hydrogenphosphate  (cytosol)
   Genes: BN3261_RS10875

52. ribonucleoside-triphosphate reductase (ATP), EC 1.17.4.2
   ATP + Reduced thioredoxin -> dATP + Water + Oxidized thioredoxin  (cytosol)
   Genes: BN3261_RS15815 or BN3261_RS15695

53. ribonucleoside-triphosphate reductase (GTP), EC 1.17.4.2
   GTP + Reduced thioredoxin -> dGTP + Water + Oxidized thioredoxin  (cytosol)
   Genes: BN3261_RS15695 or BN3261_RS15815

54. Nucleoside triphosphate tripolyhydrolase, EC 3.1.5.1
   dGTP + Water -> Deoxyguanosine + triphosphate(5-)  (cytosol)
   Genes: BN3261_RS00795

55. ribonucleoside-triphosphate reductase (CTP), EC 1.17.4.2
   CTP + Reduced thioredoxin -> dCTP + Water + Oxidized thioredoxin  (cytosol)
   Genes: BN3261_RS15815 or BN3261_RS15695